A KEGG organism pathway
Organism: Neisseria meningitidis NZ-05/33 (serogroup B) (Prokaryotes > Bacteria > Betaproteobacteria > Neisseria)
The steps and any description are KEGG's general ones. This genome's genes are matched to them by orthology.

Reactions
  Phosphatidylcholine => (9Z,12Z,15Z)-Octadecatrienoic acid. Phosphatidylcholine + H2O <=> 1-Acyl-sn-glycero-3-phosphocholine + (9Z,12Z,15Z)-Octadecatrienoic acid (R07859, EC 3.1.1.4). Catalysed by phospholipase A1/A2: pldA (NMBNZ0533_1787).
  Phosphatidylcholine => (9Z,12Z,15Z)-Octadecatrienoic acid. Phosphatidylcholine + H2O <=> 2-Acyl-sn-glycero-3-phosphocholine + (9Z,12Z,15Z)-Octadecatrienoic acid (R07860, EC 3.1.1.32). Catalysed by phospholipase A1/A2: pldA.

Name of this pathway: alpha-Linolenic acid metabolism - Neisseria meningitidis NZ-05/33 (serogroup B)
KEGG pathway nmz00592
Class: Metabolism > Lipid metabolism
